palmitate biosynthesis I (type I fatty acid synthase) in an organism or community that the file does not name
Subsystem of SRR22360819_bin.12 (ParkinsonLab/Chicken_microbiome), a genome-scale metabolic model of an organism or community that the file does not name. It holds 9 reactions and 2 genes.

1. Octanoyl-[acyl-carrier protein]:malonyl-[acyl-carrier-protein] C-acyltransferase (decarboxylating), EC 2.3.1.180
   H+ + Octanoyl-ACP + Malonyl-acyl-carrierprotein- => CO2 + 3-oxodecanoyl-acp + ACP  (cytosol)
   Genes: k141_4528_1442_501

2. acetyl-CoA:[acyl-carrier-protein] S-acetyltransferase, EC 2.3.1.180
   Acetyl-CoA + ACP <=> CoA + Acetyl-ACP  (cytosol)
   Genes: k141_4528_1442_501

3. Acyl-[acyl-carrier-protein]:malonyl-[acyl-carrier-protein] C-acyltransferase (decarboxylating), EC 2.3.1.180
   H+ + Malonyl-acyl-carrierprotein- + Acetyl-ACP => CO2 + ACP + Acetoacetyl-ACP  (cytosol)
   Genes: k141_4528_1442_501

4. Tetradecanoyl-[acyl-carrier protein]:malonyl-[acyl-carrier-protein] C-acyltransferase (decarboxylating), EC 2.3.1.180
   H+ + Malonyl-acyl-carrierprotein- + Myristoyl-ACP => CO2 + ACP + 3-oxohexadecanoyl-acp  (cytosol)
   Genes: k141_4528_1442_501

5. dodecanoyl-[acyl-carrier-protein]:malonyl-[acyl-carrier-protein] C-acyltransferase (decarboxylating), EC 2.3.1.180
   H+ + Malonyl-acyl-carrierprotein- + Dodecanoyl-ACP => CO2 + ACP + 3-oxotetradecanoyl-acp  (cytosol)
   Genes: k141_4528_1442_501

6. butyryl-[acyl-carrier protein]:malonyl-[acyl-carrier-protein] C-acyltransferase (decarboxylating), EC 2.3.1.180
   H+ + Malonyl-acyl-carrierprotein- + Butyryl-ACP => CO2 + ACP + 3-Oxohexanoyl-[acp]  (cytosol)
   Genes: k141_4528_1442_501

7. Decanoyl-[acyl-carrier protein]:malonyl-[acyl-carrier-protein] C-acyltransferase (decarboxylating), EC 2.3.1.180
   H+ + Malonyl-acyl-carrierprotein- + Decanoyl-ACP => CO2 + ACP + 3-oxododecanoyl-acp  (cytosol)
   Genes: k141_4528_1442_501

8. hexanoyl-[acyl-carrier protein]:malonyl-[acyl-carrier-protein] C-acyltransferase (decarboxylating), EC 2.3.1.180
   H+ + Malonyl-acyl-carrierprotein- + Hexanoyl-ACP => CO2 + ACP + 3-oxooctanoyl-acp  (cytosol)
   Genes: k141_4528_1442_501

9. Dodecanoyl-[acyl-carrier-protein] hydrolase, EC 3.1.2.21
   H2O + Dodecanoyl-ACP => H+ + ACP + ddca  (cytosol)
   Genes: k141_174783_1749_3812